Amino acids and related molecules in an organism or community that the file does not name
Subsystem of GCF_000011065.1-checkpoint (canc1993/cheshire-gapfilling), a genome-scale metabolic model of an organism or community that the file does not name. It holds 10 reactions and 7 genes.
The model file names no subsystems; reactions are grouped by the subsystem or pathway that their identifiers have in BiGG, VMH, KEGG or MetaCyc, so a group may be only a fragment of its pathway.

1. Imidazole glycerol 3 phosphate synthase (IG3PS_1), EC 2.4.2.-, 4.1.3.-, 4.3.2.
   L-Glutamine + 5-[(5-phospho-1-deoxyribulos-1-ylamino)methylideneamino]-1-(5-phosphoribosyl)imidazole-4-carboxamide -> 5-Amino-1-(5-Phospho-D-ribosyl)imidazole-4-carboxamide + D-erythro-1-(Imidazol-4-yl)glycerol 3-phosphate + L-Glutamate + 2 H+  (cytosol)
   Genes: NP_810291.1

2. Histidinol phosphate transaminase (HSTPTr), EC 2.6.1.9
   L-Glutamate + 3-(Imidazol-4-yl)-2-oxopropyl phosphate -> 2-Oxoglutarate + H+ + L-Histidinol phosphate  (cytosol)
   Genes: NP_809460.1

3. Imidazolonepropionase (IZPN_1), EC 3.5.2, 3.5.2.7
   H2O + 4-Imidazolone-5-propanoate -> N-Formimidoyl-L-glutamate  (cytosol)
   Genes: NP_811604.1

4. L methionine S oxide reductase  trdrd (METSR_S1), EC 1.8.4.13, 1.8.4.14
   Reduced thioredoxin + L Methionine S oxide -> H2O + L-Methionine + Oxidized thioredoxin  (cytosol)

5. L methionine R oxide  H2O2 (METSR_R2)
   Hydrogen peroxide + L-Methionine -> H2O + L methionine R oxide  (cytosol)
   Genes: NP_811412.1

6. L methionine R oxide reductase  trdrd (METSR_R1)
   Reduced thioredoxin + L methionine R oxide -> H2O + L-Methionine + Oxidized thioredoxin  (cytosol)
   Genes: NP_811412.1

7. Sulfinoalanine decarboxylase (SALADC2), EC 4.1.1.15, 4.1.1.29
   L-Cysteate -> CO2 + Taurine  (cytosol)

8. O succinylhomoserine lyase  methanethiol (SHSL3), EC 4.2.99.9
   O-Succinyl-L-homoserine + Methanethiol -> H+ + L-Methionine + Succinate  (cytosol)
   Genes: NP_810836.1

9. Tryptophanase  L cysteine (TRPAS1), EC 4.4.1.1, 4.4.1.28, 4.4.1.8
   L-Cysteine + H2O -> H+ + Hydrogen sulfide + Ammonium + Pyruvate  (cytosol)
   Genes: NP_811300.1

10. 2 keto 4 methylthiobutyrate transamination (UNK5)
   L-Aspartate + 2-keto-4-methylthiobutyrate -> L-Methionine + Oxaloacetate  (cytosol)
   Genes: NP_812846.1

Genes: NP_809460.1, NP_810291.1, NP_811604.1, NP_811412.1, NP_810836.1, NP_811300.1, NP_812846.1